Organism: Bos taurus
Category: Metabolic

## Reactions
1. NADH + Dihydroxyacetone phosphate + Hydrogen Ion => NAD + Glycerol 3-phosphate; enzyme: Glycerol-3-phosphate dehydrogenase [NAD(+)], cytoplasmic (GPD1)
2. Eicosanoyl-CoA + Glycerol 3-phosphate => Coenzyme A + LPA(20:0/0:0); enzyme: Dihydroxyacetone phosphate acyltransferase (GNPAT)
3. Transport: LPA(20:0/0:0) [Mitochondrial Outer Membrane] => LPA(20:0/0:0) [Endoplasmic Reticulum Membrane]
4. LPA(20:0/0:0) + Stearoyl-CoA => Coenzyme A + PA(20:0/18:0); enzyme: 1-acyl-sn-glycerol-3-phosphate acyltransferase alpha (AGPAT1)
5. Water + PA(20:0/18:0) => DG(20:0/18:0/0:0) + Phosphate; enzyme: Lipin 1 (LPIN1)
6. DG(20:0/18:0/0:0) + Anteisoheptadecanoyl-CoA => Coenzyme A + TG(20:0/18:0/a-17:0); enzyme: Diacylglycerol O-acyltransferase 1 (DGAT1)

## Linked pathways
Glycolysis via Dihydroxyacetone phosphate

## Proteins
Glycerol-3-phosphate dehydrogenase [NAD(+)], cytoplasmic (GPD1, Q5EA88); Dihydroxyacetone phosphate acyltransferase (GNPAT, A4IF87); Lipin 1 (LPIN1, E1BPE8); Diacylglycerol O-acyltransferase 1 (DGAT1, Q8MK44); 1-acyl-sn-glycerol-3-phosphate acyltransferase alpha (AGPAT1, Q95JH2)

## Metabolites
Anteisoheptadecanoyl-CoA; Coenzyme A; DG(20:0/18:0/0:0); Dihydroxyacetone phosphate; Eicosanoyl-CoA; Glycerol 3-phosphate; Hydrogen Ion; LPA(20:0/0:0); NAD; NADH; PA(20:0/18:0); Phosphate; Stearoyl-CoA; TG(20:0/18:0/a-17:0); Water

## Description
A triglyceride (TG, triacylglycerol, TAG, or triacylglyceride) is an ester derived from glycerol and three fatty acids. Triglycerides are the main constituents of body fat in humans and other animals, as well as vegetable fat. They are also present in the blood to enable the bidirectional transference of adipose fat and blood glucose from the liver, and are a major component of human skin oils (Wikipedia). De novo biosynthesis of triglycerides is also known as the phosphatidic acid pathway, and it is mainly associated with the liver and adipose tissue. All membrane-localized enzymes are coloured dark green in the image. First, dihydroxyacetone phosphate (or glycerone phosphate) from glycolysis is used by the cytosolic enzyme glycerol-3-phosphate dehydrogenase [NAD(+)] to synthesize sn-glycerol 3-phosphate. Second, the mitochondrial outer membrane enzyme glycerol-3-phosphate acyltransferase esterifies an acyl-group to the sn-1 position of sn-glycerol 3-phosphate to form 1-acyl-sn-glycerol 3-phosphate (lysophosphatidic acid or LPA). The next three steps are localized to the endoplasmic reticulum membrane. The enzyme 1-acyl-sn-glycerol-3-phosphate acyltransferase converts LPA into phosphatidic acid (1,2-diacyl-sn-glycerol 3-phosphate) by esterifying an acyl-group to the sn-2 position of the glycerol backbone. Next, magnesium-dependent phosphatidate phosphatase catalyzes the conversion of phosphatidic acid into diacylglycerol. Last, the enzyme diacylglycerol O-acyltransferase synthesizes triacylglycerol from diacylglycerol and a fatty acyl-CoA.

Pathway: De Novo Triacylglycerol Biosynthesis TG(20:0/18:0/a-17:0) (SMP0109189, PW110232)